Cardiolipin Biosynthesis CL(i-13:0/i-18:0/18:2(9Z,11Z)/a-21:0) (SMP0058841, PW059770)

Organism: Homo sapiens
Category: Disease

Description
Cardiolipin (CL) is an important component of the inner mitochondrial membrane where it constitutes about 20% of the total lipid composition. It is essential for the optimal function of numerous enzymes that are involved in mitochondrial energy metabolism. (Wikipedia) Cardiolipin biosynthesis occurs mainly in the mitochondria, but there also exists an alternative synthesis route for CDP-diacylglycerol that takes place in the endoplasmic reticulum. This second route may supplement this pathway. All membrane-localized enzymes are coloured dark green in the image. First, dihydroxyacetone phosphate (or glycerone phosphate) from glycolysis is used by the cytosolic enzyme glycerol-3-phosphate dehydrogenase [NAD(+)] to synthesize sn-glycerol 3-phosphate. Second, the mitochondrial outer membrane enzyme glycerol-3-phosphate acyltransferase esterifies an acyl-group to the sn-1 position of sn-glycerol 3-phosphate to form 1-acyl-sn-glycerol 3-phosphate (lysophosphatidic acid or LPA). Third, the enzyme 1-acyl-sn-glycerol-3-phosphate acyltransferase converts LPA into phosphatidic acid (PA or 1,2-diacyl-sn-glycerol 3-phosphate) by esterifying an acyl-group to the sn-2 position of the glycerol backbone. PA is then transferred to the inner mitochondrial membrane to continue cardiolipin synthesis. Fourth, magnesium-dependent phosphatidate cytidylyltransferase catalyzes the conversion of PA into CDP-diacylglycerol. Fifth, CDP-diacylglycerol--glycerol-3-phosphate 3-phosphatidyltransferase synthesizes phosphatidylglycerophosphate (PGP). Sixth, phosphatidylglycerophosphatase and protein-tyrosine phosphatase dephosphorylates PGP to form phosphatidylglycerol (PG). Last, cardiolipin synthase catalyzes the synthesis of cardiolipin by transferring a phosphatidyl group from a second CDP-diacylglycerol to PG. It requires a divalent metal cation cofactor. Newly synthesized cardiolipins undergo remodeling, a process carried out by the enzyme tafazzin. A mutated tafazzin gene disrupts this post-synthetic remodeling and causes Barth syndrome (BTHS), an X-linked human disease (PMID: 16973164). BTHS patients seem to lack acyl specificity and consequently, many potential cardiolipin species can exist (PMID: 16226238).

Steps
1. NADH + Dihydroxyacetone phosphate + Hydrogen Ion => NAD + Glycerol 3-phosphate; catalysed by Glycerol-3-phosphate dehydrogenase [NAD(+)], cytoplasmic (GPD1)
2. Isotridecanoyl-CoA + Glycerol 3-phosphate => Coenzyme A + LPA(i-13:0/0:0); catalysed by Glycerol-3-phosphate acyltransferase 1, mitochondrial (GPAM)
3. LPA(i-13:0/0:0) + Isooctadecanoyl-CoA => Coenzyme A + PA(i-13:0/i-18:0); catalysed by 1-acyl-sn-glycerol-3-phosphate acyltransferase epsilon (AGPAT5)
4. Cytidine triphosphate + PA(i-13:0/i-18:0) => CDP-DG(i-13:0/i-18:0) + Pyrophosphate; catalysed by Phosphatidate cytidylyltransferase 2 (CDS2); EC 2.7.7.41
5. CDP-DG(i-13:0/i-18:0) + Glycerol 3-phosphate => Cytidine monophosphate + PGP(i-13:0/i-18:0); catalysed by CDP-diacylglycerol--glycerol-3-phosphate 3-phosphatidyltransferase, mitochondrial (PGS1); EC 2.7.8.5
6. PGP(i-13:0/i-18:0) + Water => PG(i-13:0/i-18:0) + Phosphate; catalysed by Phosphatidylglycerophosphatase and protein-tyrosine phosphatase 1 (PTPMT1)
7. PG(i-13:0/i-18:0) + CDP-DG(18:2(9Z,11Z)/a-21:0) => Cytidine monophosphate + CL(i-13:0/i-18:0/18:2(9Z,11Z)/a-21:0); catalysed by Cardiolipin synthase (CRLS1)

Linked pathways
Glycolysis via Dihydroxyacetone phosphate

Proteins
Phosphatidate cytidylyltransferase 2 (CDS2, O95674); Cardiolipin synthase (CRLS1, Q9UJA2); CDP-diacylglycerol--glycerol-3-phosphate 3-phosphatidyltransferase, mitochondrial (PGS1, Q32NB8); Glycerol-3-phosphate acyltransferase 1, mitochondrial (GPAM, Q9HCL2); Glycerol-3-phosphate dehydrogenase [NAD(+)], cytoplasmic (GPD1, P21695); Phosphatidylglycerophosphatase and protein-tyrosine phosphatase 1 (PTPMT1, Q8WUK0); 1-acyl-sn-glycerol-3-phosphate acyltransferase epsilon (AGPAT5, Q9NUQ2)

Metabolites
CDP-DG(18:2(9Z,11Z)/a-21:0); CDP-DG(i-13:0/i-18:0); CL(i-13:0/i-18:0/18:2(9Z,11Z)/a-21:0); Coenzyme A; Cytidine monophosphate; Cytidine triphosphate; Dihydroxyacetone phosphate; Glycerol 3-phosphate; Hydrogen Ion; Isooctadecanoyl-CoA; Isotridecanoyl-CoA; LPA(i-13:0/0:0); NAD; NADH; PA(i-13:0/i-18:0); PG(i-13:0/i-18:0); PGP(i-13:0/i-18:0); Phosphate; Pyrophosphate; Water

References
PMID 16678169, PMID 21173190, PMID 22409430, PMID 18238778, PMID 16460752, PMID 24549054, PMID 7772607, PMID 14702039, PMID 17974005